# Protein export - Azoarcus sp. CIB
KEGG pathway azi03060
Organism: Azoarcus sp. CIB (Prokaryotes > Bacteria > Betaproteobacteria > Azoarcus)
Projected from a reference pathway through KEGG orthologs, so not all of it need apply to this organism.
Class: Genetic Information Processing > Folding, sorting and degradation

Genes:
AzCIB_4019: preprotein translocase subunit SecY [K03076]
AzCIB_4052: preprotein translocase subunit SecE [K03073]
AzCIB_2997: preprotein translocase subunit SecG [K03075]
AzCIB_3768: preprotein translocase subunit [K03072]
AzCIB_3769: preprotein translocase subunit [K03074]
AzCIB_3767: preprotein translocase subunit YajC [K03210]
AzCIB_4736: preprotein translocase subunit yidC [K03217]
AzCIB_3777: preprotein translocase subunit SecA [K03070; EC 7.4.2.8]
AzCIB_0874: preprotein translocase subunit [K03071]
AzCIB_3636: signal recognition particle protein [K03106; EC 3.6.5.4]
AzCIB_0609: cell division protein [K03110]
AzCIB_1127: Arsenical pump-driving ATPase [K01551; EC 7.3.2.7, 7.3.-.-]
AzCIB_0665: twin-arginine translocation protein TatA [K03116]
AzCIB_0666: Sec-independent protein translocase subunit B [K03117]
AzCIB_0667: Sec-independent protein translocase subunit C [K03118]
AzCIB_2789: signal peptidase I (SPase I) transmembrane protein [K03100; EC 3.4.21.89]
AzCIB_3307: lipoprotein signal peptidase [K03101; EC 3.4.23.36]
